Cardiolipin Biosynthesis CL(i-16:0/i-16:0/i-18:0/a-25:0) (PW467679)

Organism: Homo sapiens
Category: Metabolic

Reactions among these elements:
1. Dihydroxyacetone phosphate + NADH => Glycerol 3-phosphate + NAD; enzyme: Glycerol-3-phosphate dehydrogenase [NAD(+)], cytoplasmic (GPD1)

Proteins:
Glycerol-3-phosphate dehydrogenase [NAD(+)], cytoplasmic (GPD1, P21695); 1-Acyl-sn-glycerol-3-phosphate acyltransferase epsilon (AGPAT5, Q9NUQ2); Phosphatidate cytidylyltransferase 2 (CDS2, O95674); CDP-diacylglycerol--glycerol-3-phosphate 3-phosphatidyltransferase, mitochondrial (PGS1, Q32NB8); Phosphatidylglycerophosphatase and protein-tyrosine phosphatase 1 (PTPMT1, Q8WUK0); Cardiolipin synthase (CRLS1, Q9UJA2); Glycerol-3-phosphate acyltransferase

Genes in the diagram:
GPAM

Metabolites:
CDP-DG(i-16:0/i-16:0); CDP-DG(i-18:0/a-25:0); Coenzyme A; Cytidine monophosphate; Cytidine triphosphate; Dihydroxyacetone phosphate; Glycerol 3-phosphate; Hydrogen Ion; Isohexadecanoyl-CoA; NAD; NADH; PG(16:0/16:0); Phosphate; Pyrophosphate; Water

Description:
Cardiolipin (CL) is an important component of the inner mitochondrial membrane where it constitutes about 20% of the total lipid composition. It is essential for the optimal function of numerous enzymes that are involved in mitochondrial energy metabolism (Wikipedia). Cardiolipin biosynthesis occurs mainly in the mitochondria, but there also exists an alternative synthesis route for CDP-diacylglycerol that takes place in the endoplasmic reticulum. This second route may supplement this pathway. All membrane-localized enzymes are coloured dark green in the image. First, dihydroxyacetone phosphate (or glycerone phosphate) from glycolysis is used by the cytosolic enzyme glycerol-3-phosphate dehydrogenase [NAD(+)] to synthesize sn-glycerol 3-phosphate. Second, the mitochondrial outer membrane enzyme glycerol-3-phosphate acyltransferase esterifies an acyl-group to the sn-1 position of sn-glycerol 3-phosphate to form 1-acyl-sn-glycerol 3-phosphate (lysophosphatidic acid or LPA). Third, the enzyme 1-acyl-sn-glycerol-3-phosphate acyltransferase converts LPA into phosphatidic acid (PA or 1,2-diacyl-sn-glycerol 3-phosphate) by esterifying an acyl-group to the sn-2 position of the glycerol backbone. PA is then transferred to the inner mitochondrial membrane to continue cardiolipin synthesis. Fourth, magnesium-dependent phosphatidate cytidylyltransferase catalyzes the conversion of PA into CDP-diacylglycerol. Fifth, CDP-diacylglycerol--glycerol-3-phosphate 3-phosphatidyltransferase synthesizes phosphatidylglycerophosphate (PGP). Sixth, phosphatidylglycerophosphatase and protein-tyrosine phosphatase dephosphorylates PGP to form phosphatidylglycerol (PG). Last, cardiolipin synthase catalyzes the synthesis of cardiolipin by transferring a phosphatidyl group from a second CDP-diacylglycerol to PG. It requires a divalent metal cation cofactor.

References:
PMID 16678169, PMID 21173190, PMID 22409430, PMID 16460752